One subsystem of Model Exported from COBRA Toolbox (hongzhonglu/yeast_GEM_multi_omics_analysis), a genome-scale metabolic model of Saccharomyces cerevisiae S288C: 14 reactions and 22 genes.

1. hydrogen peroxide reductase (thioredoxin)
   H+ + hydrogen peroxide + TRX1 → 2 H2O + TRX1 disulphide  (cytoplasm)
   Genes: (TRX2 and AHP1) or (TRX1 and AHP1)
   Note: MetaNetX ID curated (PR #220) | model.S(608,437) curated (PR #222)

2. thioredoxin reductase (NADPH)
   NADPH + TRX1 disulphide → NADP(+) + TRX1  (cytoplasm)
   Genes: (TRR1 and TRX2) or (TRR1 and TRX1) or TRR1
   Note: alternative MetaNetX ID MNXR137353 (PR #220) | model.S(601,796) curated (PR #222)

3. Glutathione S-transferase 1 (EC 2.5.1.18) (GST-I)
   RX + glutathione ⇌ HX + R-S-glutathione  (cytoplasm)
   Genes: GTT1
   Note: added after new annotation (PR #142) | MetaNetX ID curated (PR #220)

4. Cys-Gly metallodipeptidase DUG1 (EC 3.4.13.-) (Deficient in utilization of glutathione protein 1) (GSH degradosomal complex subunit DUG1)
   H2O + R-S-Cysteinylglycine ⇌ L-glycine + S-Substituted L-cysteine  (cytoplasm)
   Genes: DUG1
   Note: added after new annotation (PR #142)

5. glutathione synthetase
   ATP + L-gamma-glutamyl-L-cysteine + L-glycine → ADP + glutathione + H+ + phosphate  (cytoplasm)
   Genes: GSH2

6. glutathione peridoxase
   2 glutathione + hydrogen peroxide → glutathione disulfide + 2 H2O  (cytoplasm)
   Genes: URE2 or GPX2 or GRX1 or GRX2 or HYR1 or GPX1
   Note: rxnDirection curated (PR #227)

7. glutathione oxidoreductase
   glutathione disulfide + H+ + NADPH → 2 glutathione + NADP(+)  (cytoplasm)
   Genes: (GRX1 and GLR1) or (GRX3 and GLR1) or (GRX2 and GLR1) or (GRX4 and GLR1)

8. Glutathione-specific gamma-glutamylcyclotransferase (Gamma-GCG) (EC 4.3.2.-)
   glutathione → L-cysteinylglycine + 5-oxo-L-proline  (cytoplasm)
   Genes: GCG1
   Note: added after new annotation (PR #142)

9. L-cysteinylglycine dipeptidase
   H2O + L-cysteinylglycine ⇌ L-cysteine + L-glycine  (cytoplasm)
   Genes: DUG1
   Note: added after new annotation (PR #142)

10. Glutathione S-transferase 1 (EC 2.5.1.18) (GST-I)
   glutathione + RX ⇌ HX + R-S-glutathione  (cytoplasm)
   Genes: GTO3 or ECM4
   Note: added after new annotation (PR #142) | MetaNetX ID curated (PR #220)

11. glutathione:dehydroascorbate oxidoreductase
   2 glutathione + dehydroascorbate ⇌ glutathione disulfide + ascorbate  (cytoplasm)
   Genes: ECM4
   Note: added after new annotation (PR #142) | MetaNetX ID curated (PR #220)

12. S-adenosylmethioninamine:cadaverine 3-aminopropyltransferase
   S-adenosylmethioninamine + cadaverine → 5'-S-methyl-5'-thioadenosine + H+ + aminopropylcadaverine  (cytoplasm)
   Genes: SPE3 or SPE4
   Note: New rxns from databases curation (PR #304)

13. glutathione oxidoreductase
   glutathione disulfide + H+ + NADPH → 2 glutathione + NADP(+)  (cytoplasm)
   Genes: GRX5 and GLR1

14. glutathione peroxidase, mitochondria
   2 glutathione + hydrogen peroxide → glutathione disulfide + 2 H2O  (cytoplasm)
   Genes: GRX5
   Note: rxnDirection curated (PR #227)

Genes: GRX1, GLR1, GRX3, GRX2, GRX4, GRX5, URE2, GPX2, HYR1, GPX1, GSH2, TRX2, AHP1, TRX1, TRR1, GCG1, GTT1, GTO3, ECM4, DUG1, SPE3, SPE4

Subsystem: Glutathione metabolism